L-methionine degradation II in an organism or community that the file does not name
Subsystem of GCA_002222615.2 (dienerlab/2026_strain_course), a genome-scale metabolic model of an organism or community that the file does not name. It holds 5 reactions and 6 genes.

1. L-methionine methanethiol-lyase (deaminating;2-oxobutanoate-forming) (rxn00456_c0), EC 4.4.1.11
   H2O + L-Methionine -> NH3 + MTTL + 2-Oxobutyrate  (cytosol)
   Genes: CP022412_2_1285 or CP022412_2_3471

2. Selenomethionine methanethiol-lyase (deaminating) (rxn03263_c0), EC 4.4.1.1, 4.4.1.28
   H2O + Selenomethionine <-> NH3 + 2-Oxobutyrate + Methaneselenol  (cytosol)
   Genes: CP022412_2_1285 or CP022412_2_1404 or CP022412_2_3005 or CP022412_2_3380 or CP022412_2_3471 or CP022412_2_3586

3. L-methionine methanethiol-lyase (rxn14359_c0), EC 4.4.1.11
   L-Methionine <-> MTTL + 2-Aminobut-2-enoate  (cytosol)
   Genes: CP022412_2_1285 or CP022412_2_3471

4. 2-Aminobut-2-enoate aminohydrolase (spontaneous) (rxn14167_c0), EC 4.4.1.1, 4.4.1.28
   H2O + 2-Aminobut-2-enoate -> NH3 + 2-Oxobutyrate  (cytosol)
   Genes: CP022412_2_1285 or CP022412_2_1404 or CP022412_2_3005 or CP022412_2_3380 or CP022412_2_3471 or CP022412_2_3586

5. 2-iminopropanoate deaminase (rxn44493_c0), EC 3.5.99.10
   H2O + 2-iminiopropanoate -> Pyruvate + NH3  (cytosol)